One subsystem of Generated by homology with MetaCyc database (JunGeng/Microbiota-D3), a genome-scale metabolic model of Mitsuokella multacida DSM 20544: 5 reactions and 9 genes.

1. fumarase;fumarate hydratase;fumarase C;fumarase A;fumarase B, EC 4.2.1.2
   (S)-malate ⇌ fumarate + H2O  (system)
   Genes: MITSMUL_RS07500 [WP_005841424.1]

2. 2-oxoglutarate synthase;2-oxoglutarate:acceptor oxidoreductase;2-oxoglutarate:ferredoxin oxidoreductase, EC 1.2.7.3
   2-oxoglutarate + CoA + 2 Oxidized-ferredoxins ⇌ CO2 + H+ + 2 Reduced-ferredoxins + succinyl-CoA  (system)
   Genes: MITSMUL_RS11680 [WP_005842990.1] or MITSMUL_RS11685 [WP_005842992.1] or MITSMUL_RS11690 [WP_005842994.1]

3. succinyl-CoA synthetase (ADP-forming);succinate-CoA ligase;Succinyl-CoA ligase;succinyl-CoA ligase, EC 6.2.1.5
   ATP + CoA + succinate ⇌ ADP + phosphate + succinyl-CoA  (system)
   Genes: sucD [WP_005843077.1] or sucC [WP_005843078.1]

4. succinate dehydrogenase (quinone), EC 1.3.5.1
   ETR-Quinones + succinate → ETR-Quinols + fumarate  (system)
   Genes: MITSMUL_RS07370 [WP_005841391.1] or sdhA [WP_005841426.1]

5. malate dehydrogenase;malate dehydrogenase (NAD-linked);malate dehydrogenase (NAD), EC 1.1.1.37
   (S)-malate + NAD+ ⇌ NADH + oxaloacetate + H+  (system)
   Genes: MITSMUL_RS08905 [WP_005841943.1]

Genes: MITSMUL_RS07500, MITSMUL_RS11680, MITSMUL_RS11685, MITSMUL_RS11690, MITSMUL_RS07370, sdhA, sucD, sucC, MITSMUL_RS08905

Subsystem: TCA cycle V (2-oxoglutarate:ferredoxin oxidoreductase)